One subsystem of Shewanella_baltica_S32_bc27_testmultiplegenomes (TheMEMOLab/SalmonMicrobialGenomeAtlas_SMGA), a genome-scale metabolic model of Shewanella baltica: 11 reactions and 8 genes.
The model file names no subsystems; reactions are grouped by the subsystem or pathway that their identifiers have in BiGG, VMH, KEGG or MetaCyc, so a group may be only a fragment of its pathway.

1. N Succinyl LL 2 6 diaminoheptanedioate amidohydrolase, EC 3.5.1.18
   H2O + N-Succinyl-LL-2,6-diaminoheptanedioate <-> Succinate + LL-2,6-Diaminoheptanedioate  (cytosol)
   Genes: Shewanella_baltica_S32_bc27__testmultiplegenomes.RAST.CDS.2456

2. LL 2 6 Diaminoheptanedioate 2 epimerase, EC 5.1.1.7
   LL-2,6-Diaminoheptanedioate <-> 26dap_M  (cytosol)
   Genes: Shewanella_baltica_S32_bc27__testmultiplegenomes.RAST.CDS.4064

3. meso 2 6 diaminoheptanedioate carboxy lyase L lysine forming, EC 4.1.1.20
   H+ + 26dap_M -> CO2 + L-Lysine  (cytosol)
   Genes: Shewanella_baltica_S32_bc27__testmultiplegenomes.RAST.CDS.4065

4. UDP N acetylmuramoyl L alanyl D glutamate L meso 2 6 diaminoheptanedioate gamma ligase ADP forming, EC 6.3.2.13
   ATP + 26dap_M + UDP-N-acetylmuramoyl-L-alanyl-D-glutamate -> H+ + ADP + Phosphate + UDP-N-acetylmuramoyl-L-alanyl-D-gamma-glutamyl-meso-2,6-diaminopimelate  (cytosol)
   Genes: Shewanella_baltica_S32_bc27__testmultiplegenomes.RAST.CDS.423

5. UDP N acetylmuramoyl L alanyl D glutamyl meso 2 6 diaminoheptanedioate D alanyl D alanine ligaseADP forming, EC 6.3.2.10, 6.3.2.15
   ATP + D-Alanyl-D-alanine + UDP-N-acetylmuramoyl-L-alanyl-D-gamma-glutamyl-meso-2,6-diaminopimelate -> H+ + ADP + Phosphate + UDP-N-acetylmuramoyl-L-alanyl-D-glutamyl-meso-2,6-diaminopimeloyl-D-alanyl-D-alanine  (cytosol)
   Genes: Shewanella_baltica_S32_bc27__testmultiplegenomes.RAST.CDS.424

6. R04336, EC 3.5.99.-
   l2a6o -> H2O + H+ + 2,3,4,5-Tetrahydrodipicolinate  (cytosol)
   Genes: unknown gene

7. 2 3 4 5 Tetrahydrodipicolinate NADP plus oxidoreductase, EC 1.3.1.26
   NADP+ + 2,3,4,5-Tetrahydrodipicolinate <-> H+ + NADPH + 2,3-Dihydrodipicolinate  (cytosol)
   Genes: Shewanella_baltica_S32_bc27__testmultiplegenomes.RAST.CDS.3497

8. 2 3 4 5 tetrahydrodipicolinate NAD plus 4 oxidoreductase, EC 1.17.1.8
   H2O + NAD+ + 2,3,4,5-Tetrahydrodipicolinate <-> H+ + NADH + 2,3-Dihydrodipicolinate  (cytosol)
   Genes: Shewanella_baltica_S32_bc27__testmultiplegenomes.RAST.CDS.3497

9. 2 3 4 5 tetrahydrodipicolinate NADP plus 4 oxidoreductase
   H2O + NADP+ + 2,3,4,5-Tetrahydrodipicolinate <-> H+ + NADPH + 2,3-Dihydrodipicolinate  (cytosol)
   Genes: Shewanella_baltica_S32_bc27__testmultiplegenomes.RAST.CDS.3497

10. L aspartate 4 semialdehyde hydro lyase adding pyruvate and cyclizing 2S 4S 4 hydroxy 2 3 4 5 tetrahydrodipicolinate forming, EC 4.3.3.7
   Pyruvate + L-Aspartate 4-semialdehyde <-> H2O + H+ + 2,3-Dihydrodipicolinate  (cytosol)
   Genes: Shewanella_baltica_S32_bc27__testmultiplegenomes.RAST.CDS.2658

11. Succinyl CoA 2 3 4 5 tetrahydropyridine 2 6 dicarboxylate N succinyltransferase, EC 2.3.1.117
   H2O + Succinyl-CoA + 2,3,4,5-Tetrahydrodipicolinate -> CoA + N-Succinyl-2-L-amino-6-oxoheptanedioate  (cytosol)
   Genes: Shewanella_baltica_S32_bc27__testmultiplegenomes.RAST.CDS.1468

Genes: Shewanella_baltica_S32_bc27__testmultiplegenomes.RAST.CDS.4065, Shewanella_baltica_S32_bc27__testmultiplegenomes.RAST.CDS.2456, Shewanella_baltica_S32_bc27__testmultiplegenomes.RAST.CDS.4064, Shewanella_baltica_S32_bc27__testmultiplegenomes.RAST.CDS.423, Shewanella_baltica_S32_bc27__testmultiplegenomes.RAST.CDS.3497, Shewanella_baltica_S32_bc27__testmultiplegenomes.RAST.CDS.1468, Shewanella_baltica_S32_bc27__testmultiplegenomes.RAST.CDS.424, Shewanella_baltica_S32_bc27__testmultiplegenomes.RAST.CDS.2658

Subsystem: Lysine biosynthesis